Reactions with no subsystem in Synechocystis sp. PCC 6803 (part 4 of 5)
Subsystem of Path2Models BMID000000142694, a genome-scale metabolic model of Synechocystis sp. PCC 6803. It holds 680 reactions and 487 genes.

- caprate + CoA + ATP ⇌ diphosphate(3-) + AMP + decanoyl-CoA in the intracellular. MNXR1994_i (EC 6.2.1.3), encoded by MetaCyc_GJOT_454_MONOMER.
- H(+) + diphosphate(3-) + GTP ⇌ H(+) + guanosine 3'-diphosphate 5'-triphosphate + H2O in the intracellular. MNXR63945_i (EC 3.1.7.2), encoded by MetaCyc_GJOT_1521_MONOMER.
- ATP + messenger RNA ⇌ diphosphate(3-) + messenger RNA in the intracellular. MNXR62071_i (EC 2.7.7.19), encoded by MetaCyc_GJOT_1604_MONOMER or MetaCyc_GJOT_2611_MONOMER.
- H(+) + MoO2-molybdopterin cofactor + GTP ⇌ diphosphate(3-) + Mo(VI)-molybdopterin guanine dinucleotide in the intracellular. MNXR63860_i (EC 2.7.7.77), encoded by MetaCyc_GJOT_2531_MONOMER.
- diphosphate(3-) + AMP + a (R)-2-hydroxy straight chain 2,3,4-saturated fatty acyl CoA ⇌ CoA + ATP + a (R)-2-hydroxy straight chain 2,3,4-saturated fatty acid in the intracellular. MNXR64146_i (EC 6.2.1.-), no gene assigned.
- a biotinylated [BCCP monomer] + diphosphate(3-) + AMP ⇌ a [biotin-carboxyl-carrier protein monomer] + ATP + biotin in the intracellular. MNXR20176_i (EC 6.3.4.15), encoded by MetaCyc_GJOT_258_MONOMER.
- 2 Geranylgeranyl diphosphate ⇌ 2 diphosphate(3-) + all-trans-phytoene in the intracellular. geranylgeranyl-diphosphate:geranylgeranyl-diphosphate geranylgeranyltransferase (EC 2.5.1.-, 2.5.1.99), encoded by MetaCyc_GJOT_1287_MONOMER.
- 2 H(+) + 2-Methyl-4-amino-5-hydroxymethylpyrimidine diphosphate + 2-(2-carboxy-4-methylthiazol-5-yl)ethyl phosphate ⇌ diphosphate(3-) + CO(2) + thiamine(1+) monophosphate(2-) in the intracellular. MNXR62640_i (EC 2.5.1.3), encoded by MetaCyc_GJOT_412_MONOMER.
- H(+) + a hexanoyl-[acp] + malonyl-CoA ⇌ CoA + CO(2) + a 3-oxo-octanoyl-[acp] in the intracellular. MNXR63793_i (EC 2.3.1.41), encoded by MetaCyc_GJOT_745_MONOMER or MetaCyc_GJOT_1459_MONOMER or MetaCyc_GJOT_1533_MONOMER.
- CO(2) + a 3-oxo-octanoyl-[acp] + holo-[acyl-carrier protein] ⇌ a malonyl-[acp] + a hexanoyl-[acp] in the intracellular. MNXR37881_i (EC 2.3.1.41), no gene assigned.
- CO(2) + a 3-oxo-myristoyl-[acp] + holo-[acyl-carrier protein] ⇌ a dodecanoyl-[acp] + a malonyl-[acp] in the intracellular. MNXR37884_i (EC 2.3.1.41), no gene assigned.
- CoA + CO(2) + a 3-oxo-behenoyl-[acp] ⇌ icosanoyl-CoA(4-) + a malonyl-[acp] in the intracellular. MNXR24531_i (EC 2.3.1.41), encoded by MetaCyc_GJOT_745_MONOMER or MetaCyc_GJOT_1459_MONOMER or MetaCyc_GJOT_1533_MONOMER.
- CO(2) + a 3-oxoacyl-[acp] + holo-[acyl-carrier protein] ⇌ a malonyl-[acp] + acyl-[acyl-carrier protein] in the intracellular. MNXR61508_i (EC 2.3.1.41), encoded by MetaCyc_GJOT_745_MONOMER or MetaCyc_GJOT_1459_MONOMER or MetaCyc_GJOT_1533_MONOMER.
- CO(2) + an acetoacetyl-[acp] + holo-[acyl-carrier protein] ⇌ acetyl-[acyl-carrier protein] + a malonyl-[acp] in the intracellular. MNXR47463_i (EC 2.3.1.41), no gene assigned.
- CO(2) + a 3-oxo-dodecanoyl-[acp] + holo-[acyl-carrier protein] ⇌ a decanoyl-[acp] + a malonyl-[acp] in the intracellular. MNXR37883_i (EC 2.3.1.41), no gene assigned.
- H(+) + a decanoyl-[acp] + malonyl-CoA ⇌ CoA + CO(2) + a 3-oxo-dodecanoyl-[acp] in the intracellular. MNXR63795_i (EC 2.3.1.41), encoded by MetaCyc_GJOT_745_MONOMER or MetaCyc_GJOT_1459_MONOMER or MetaCyc_GJOT_1533_MONOMER.
- H(+) + a dodecanoyl-[acp] + malonyl-CoA ⇌ CoA + CO(2) + a 3-oxo-myristoyl-[acp] in the intracellular. MNXR63796_i (EC 2.3.1.41), encoded by MetaCyc_GJOT_745_MONOMER or MetaCyc_GJOT_1459_MONOMER or MetaCyc_GJOT_1533_MONOMER.
- H(+) + a butyryl-[acp] + malonyl-CoA ⇌ CoA + CO(2) + a 3-oxo-hexanoyl-[acp] in the intracellular. MNXR63792_i (EC 2.3.1.41), encoded by MetaCyc_GJOT_745_MONOMER or MetaCyc_GJOT_1459_MONOMER or MetaCyc_GJOT_1533_MONOMER.
- CO(2) + a 3-oxo-hexanoyl-[acp] + holo-[acyl-carrier protein] ⇌ a butyryl-[acp] + a malonyl-[acp] in the intracellular. MNXR37880_i (EC 2.3.1.41), no gene assigned.
- H(+) + NADH(2-) + a crotonyl-[acp] ⇌ a butyryl-[acp] + NAD(+) in the intracellular. MNXR23948_i (EC 1.3.1.9), encoded by MetaCyc_GJOT_466_MONOMER.
- CoA + (S)-3-methyl-2-oxovalerate + NAD(+) ⇌ NADH(2-) + CO(2) + 2-methylbutanoyl-CoA in the intracellular. (S)-3-methyl-2-oxopentanoate:NAD+ 2-oxidoreductase (CoA-methylbutanoylating) (EC 1.2.1.-, 1.2.1.25), encoded by MetaCyc_GJOT_2072_MONOMER.
- 2-methylbutanoyl-CoA + an [apo BCAA dehydrogenase E2 protein] N6-dihydrolipoyl-L-lysine ⇌ [lipoamide acyltransferase] N6-S-[2-methylbutanoyl]dihydrolipoyl-L-lysine + CoA in the intracellular. MNXR37192_i (EC 2.3.1.168), encoded by MetaCyc_GJOT_2072_MONOMER.
- (S)-3-methyl-2-oxovalerate + an [apo BCAA dehydrogenase E2 protein] N6-lipoyl-L-lysine ⇌ [lipoamide acyltransferase] N6-S-[2-methylbutanoyl]dihydrolipoyl-L-lysine + CO(2) in the intracellular. MNXR20554_i (EC 1.2.4.4), encoded by MetaCyc_GJOT_2072_MONOMER.
- a cis-delta19-C38:1-[acp] + a malonyl-[acp] ⇌ a cis-delta21-3-oxo-C40:1-[acp] + CO(2) + holo-[acyl-carrier protein] in the intracellular. MNXR64018_i (EC 2.3.1.41), no gene assigned.
- a cis-delta7-C26:1-[acp] + a malonyl-[acp] ⇌ a cis-delta9-3-oxo-C28:1-[acp] + CO(2) + holo-[acyl-carrier protein] in the intracellular. MNXR64033_i (EC 2.3.1.41), no gene assigned.
- H2O + a palmitoyl-[acp] ⇌ H(+) + palmitate + holo-[acyl-carrier protein] in the intracellular. MNXR37887_i (EC 3.1.2.14), no gene assigned.
- H2O + a stearoyl-[acp] ⇌ H(+) + stearate + holo-[acyl-carrier protein] in the intracellular. MNXR63775_i (EC 3.1.2.14), no gene assigned.
- a cis-Δ3-decenoyl-[acp] + a malonyl-[acp] ⇌ a 3-oxo-cis-Δ5-dodecenoyl-[acp] + CO(2) + holo-[acyl-carrier protein] in the intracellular. MNXR37931_i, no gene assigned.
- a 3-oxo-petroslinoyl-[acp] + CO(2) + holo-[acyl-carrier protein] ⇌ a Δ4-hexadecenoyl-[acp] + a malonyl-[acp] in the intracellular. MNXR37790_i, no gene assigned.
- a 3-oxo-glutaryl-[acp] methyl ester + CoA + CO(2) ⇌ a malonyl-[acp] + malonyl-CoA methyl ester in the intracellular. MNXR62388_i (EC 2.3.1.180), no gene assigned.
- CoA + 4-methyl-2-oxopentanoate + NAD(+) ⇌ NADH(2-) + CO(2) + isovaleryl-CoA in the intracellular. MNXR61624_i (EC 1.2.1.-), encoded by MetaCyc_GJOT_2072_MONOMER.
- H(+) + pyruvate + a [pyruvate dehydrogenase E2 protein] N6-lipoyl-L-lysine ⇌ CO(2) + a [pyruvate dehydrogenase E2 protein] N6-S-acetyldihydrolipoyl-L-lysine in the intracellular. MNXR24112_i (EC 1.2.4.1), encoded by MetaCyc_GJOT_880_MONOMER or MetaCyc_GJOT_2049_MONOMER.
- Thiamine diphosphate + a [pyruvate dehydrogenase E2 protein] N6-S-acetyldihydrolipoyl-L-lysine ⇌ a [pyruvate dehydrogenase E2 protein] N6-lipoyl-L-lysine + 2-Hydroxyethyl-ThPP in the intracellular. MNXR62612_i, encoded by MetaCyc_GJOT_880_MONOMER or MetaCyc_GJOT_2049_MONOMER.
- H(+) + NADH(2-) + a [pyruvate dehydrogenase E2 protein] N6-lipoyl-L-lysine ⇌ a [pyruvate dehydrogenase E2 protein] N6-dihydrolipoyl-L-lysine + NAD(+) in the intracellular. MNXR24110_i (EC 1.8.1.4), encoded by MetaCyc_GJOT_880_MONOMER or MetaCyc_GJOT_2049_MONOMER.
- CoA + a [pyruvate dehydrogenase E2 protein] N6-S-acetyldihydrolipoyl-L-lysine ⇌ a [pyruvate dehydrogenase E2 protein] N6-dihydrolipoyl-L-lysine + acetyl-CoA(4-) in the intracellular. MNXR24111_i (EC 2.3.1.12), encoded by MetaCyc_GJOT_880_MONOMER or MetaCyc_GJOT_2049_MONOMER.
- CoA + acetoacetyl-CoA ⇌ 2 acetyl-CoA(4-) in the intracellular. MNXR61851_i (EC 2.3.1.9), encoded by MetaCyc_GJOT_1322_MONOMER.
- H2O + 3-[(3aS,4S,5R,7aS)-5-hydroxy-7a-methyl-1-oxo-octahydro-1H-inden-4-yl]-3-oxopropanoyl-CoA ⇌ H(+) + 3-[(3aS,4S,5R,7aS)-5-hydroxy-7a-methyl-1-oxo-octahydro-1H-indene-4-carboxylate + acetyl-CoA(4-) in the intracellular. MNXR22346_i (EC 3.1.2.-), no gene assigned.
- CoA + 3,22-dioxochol-4-en-24-oyl-CoA ⇌ acetyl-CoA(4-) + 3-oxo-23,24-bisnorchol-4-en-22-oyl-CoA in the intracellular. MNXR22325_i (EC 2.3.1.16), encoded by MetaCyc_GJOT_1322_MONOMER.
- H(+) + NADH(2-) + a trans tetradec-2-enoyl-[acp] ⇌ a myristoyl-[acp] + NAD(+) in the intracellular. MNXR23953_i (EC 1.3.1.9), encoded by MetaCyc_GJOT_466_MONOMER.
- H(+) + NADH(2-) + a trans-octadec-2-enoyl-[acp] ⇌ a stearoyl-[acp] + NAD(+) in the intracellular. MNXR23934_i (EC 1.3.1.9), encoded by MetaCyc_GJOT_466_MONOMER.
- H(+) + NADH(2-) + a trans hex-2-enoyl-[acp] ⇌ a hexanoyl-[acp] + NAD(+) in the intracellular. MNXR23949_i (EC 1.3.1.9), no gene assigned.
- H(+) + NADH(2-) + a trans dodec-2-enoyl-[acp] ⇌ a dodecanoyl-[acp] + NAD(+) in the intracellular. MNXR23952_i (EC 1.3.1.9), no gene assigned.
- H(+) + NADH(2-) + a trans-Δ2-decenoyl-[acp] ⇌ a decanoyl-[acp] + NAD(+) in the intracellular. MNXR23951_i (EC 1.3.1.9), no gene assigned.
- H(+) + NADH(2-) + a trans hexadecenoyl-[acp] ⇌ a palmitoyl-[acp] + NAD(+) in the intracellular. MNXR23954_i (EC 1.3.1.9), no gene assigned.
- H(+) + NADH(2-) + a trans-2-enoyl-[acyl-carrier protein] ⇌ NAD(+) + acyl-[acyl-carrier protein] in the intracellular. acyl-[acyl-carrier-protein]:NAD+ oxidoreductase (EC 1.3.1.9), encoded by MetaCyc_GJOT_466_MONOMER.
- acyl-[acyl-carrier protein] + a reduced flavodoxin + dioxygen ⇌ a 7-hydroxy-long-chain acyl-[acp]: + an oxidized flavodoxin + H2O in the intracellular. RXN-13835, no gene assigned.
- a 7-hydroxy-long-chain acyl-[acp]: + a reduced flavodoxin + dioxygen ⇌ a 7,8-dihydroxy-long-chain acyl-[acp]: + an oxidized flavodoxin + H2O in the intracellular. RXN-13836, no gene assigned.
- H(+) + NADH(2-) + a trans oct-2-enoyl-[acp] ⇌ an octanoyl-[acp] + NAD(+) in the intracellular. MNXR23950_i (EC 1.3.1.9), no gene assigned.
- H(+) + NADH(2-) + lipoamide ⇌ (R)-dihydrolipoamide + NAD(+) in the intracellular. Dihydrolipoamide:NAD+ oxidoreductase (EC 1.8.1.4), encoded by MetaCyc_GJOT_180_MONOMER.
- H(+) + NADH(2-) + a [lipoyl-carrier protein] N6-lipoyl-L-lysine ⇌ a [lipoyl-carrier protein] N6-dihydrolipoyl-L-lysine + NAD(+) in the intracellular. MNXR61473_i (EC 1.8.1.4), encoded by MetaCyc_GJOT_180_MONOMER.
- H(+) + NADH(2-) + an [apo BCAA dehydrogenase E2 protein] N6-lipoyl-L-lysine ⇌ an [apo BCAA dehydrogenase E2 protein] N6-dihydrolipoyl-L-lysine + NAD(+) in the intracellular. MNXR22918_i (EC 1.8.1.4), encoded by MetaCyc_GJOT_2072_MONOMER.
- H(+) + NADH(2-) + 17alpha-hydroxypregn-5-ene-3,20-dione ⇌ 17alpha-hydroxypregnenolone + NAD(+) in the intracellular. MNXR11285_i (EC 1.1.1.145), encoded by MetaCyc_GJOT_1984_MONOMER.
- H(+) + NADH(2-) + 3-oxo-24-ethyl-cholest-5-ene ⇌ sitosterol + NAD(+) in the intracellular. MNXR22367_i (EC 1.1.1.145), encoded by MetaCyc_GJOT_1984_MONOMER.
- H(+) + NADH(2-) + cholest-5-en-3-one ⇌ cholesterol + NAD(+) in the intracellular. MNXR22309_i (EC 1.1.1.145), encoded by MetaCyc_GJOT_1984_MONOMER.
- H(+) + NADH(2-) + a 3-oxo-δ5-steroid ⇌ a 3β-hydroxy-δ5-steroid + NAD(+) in the intracellular. MNXR19173_i (EC 1.1.1.145), encoded by MetaCyc_GJOT_1984_MONOMER.
- H(+) + NADH(2-) + pregn-5-ene-3,20-dione ⇌ pregnenolone + NAD(+) in the intracellular. MNXR24684_i (EC 1.1.1.145), encoded by MetaCyc_GJOT_1984_MONOMER.
- H(+) + NADH(2-) + 3-dehydrocholate ⇌ isocholate + NAD(+) in the intracellular. MNXR21503_i, encoded by MetaCyc_GJOT_1984_MONOMER.
- H(+) + NADH(2-) + ketone ⇌ a secondary alcohol + NAD(+) in the intracellular. Secondary_alcohol:NAD+ oxidoreductase (EC 1.1.1.1, 1.1.1.-), encoded by MetaCyc_GJOT_1851_MONOMER or MetaCyc_GJOT_3191_MONOMER.
- H(+) + NADH(2-) + 2-methylacetoacetyl-CoA(4-) ⇌ 2-methyl-3-hydroxybutyryl-CoA + NAD(+) in the intracellular. MNXR61443_i (EC 1.1.1.178), encoded by MetaCyc_GJOT_1323_MONOMER.
- H2O + 2-methylbut-2-enoyl-CoA ⇌ 2-methyl-3-hydroxybutyryl-CoA in the intracellular. MNXR64201_i (EC 4.2.1.17), encoded by MetaCyc_GJOT_971_MONOMER.
- 2 H2O + zeaxanthin + 2 NAD(+) ⇌ 2 H(+) + 2 NADH(2-) + 2 dioxygen + all-trans-beta-carotene in the intracellular. beta-carotene,NADH:oxygen oxidoreductase (3,3'-hydroxylating) (EC 1.14.13.129), encoded by MetaCyc_GJOT_903_MONOMER.
- H(+) + NADH(2-) + 3-methoxy-4-hydroxyphenylglycolaldehyde ⇌ 3-methoxy-4-hydroxyphenylglycol + NAD(+) in the intracellular. MNXR21100_i (EC 1.1.1.1), encoded by MetaCyc_GJOT_1851_MONOMER.
- H(+) + NADH(2-) + 3-methylthiopropanal ⇌ 3-methylthiopropanol + NAD(+) in the intracellular. MNXR22914_i (EC 1.1.1.1), encoded by MetaCyc_GJOT_1851_MONOMER.
- H(+) + NADH(2-) + 5-chloroprotocatechuate ⇌ NAD(+) + 3-chlorobenzoate-cis-4,5-diol in the intracellular. MNXR20881_i, no gene assigned.
- AH2 + dioxygen + 3-chlorobenzoate ⇌ an oxidized electron acceptor + 3-chlorobenzoate-cis-4,5-diol in the intracellular. MNXR62161_i (EC 1.14.12.-), no gene assigned.
- AH2 + 1'-hydroxy-γ-carotene ⇌ rhodopin + an oxidized electron acceptor in the intracellular. MNXR62188_i, encoded by MetaCyc_GJOT_2011_MONOMER.
- AH2 + lycopene ⇌ an oxidized electron acceptor + neurosporene in the intracellular. MNXR62596_i (EC 1.3.99.-), encoded by MetaCyc_GJOT_2644_MONOMER.
- AH2 + beta-zeacarotene + dioxygen ⇌ hydroxy-β-zeacarotene + H2O + an oxidized electron acceptor in the intracellular. MNXR63436_i (EC 1.14.99.-), encoded by MetaCyc_GJOT_903_MONOMER.
- phytol + NAD(+) ⇌ phytenal: C20H38O + NADH(2-) + H(+) in the intracellular. RXN66-478, encoded by MetaCyc_GJOT_1851_MONOMER.
- H(+) + 2-iminoacetate + hydrogen peroxide ⇌ glycine + dioxygen in the intracellular. MNXR22261_i (EC 1.4.3.19), encoded by MetaCyc_GJOT_2430_MONOMER.
- H2O + an oxidized electron-transfer flavoprotein + sarcosine ⇌ a reduced electron-transfer flavoprotein + glycine + formaldehyde in the intracellular. MNXR24757_i (EC 1.5.8.3), no gene assigned.
- crotonoyl-CoA(4-) + a reduced electron-transfer flavoprotein ⇌ an oxidized electron-transfer flavoprotein + butanoyl-CoA in the intracellular. MNXR20180_i (EC 1.3.8.1), no gene assigned.
- an oxidized electron-transfer flavoprotein + 2-methylbutanoyl-CoA ⇌ a reduced electron-transfer flavoprotein + 2-methylbut-2-enoyl-CoA in the intracellular. MNXR36760_i (EC 1.3.8.5), no gene assigned.
- acetoacetate + butanoyl-CoA ⇌ butyrate + acetoacetyl-CoA in the intracellular. MNXR61623_i (EC 2.8.3.9), no gene assigned.
- 2 H2O + formaldehyde ⇌ methanol + hydrogen peroxide in the intracellular. methanol:hydrogen-peroxide oxidoreductase (EC 1.11.1.21, 1.11.1.6, 1.11.1.7), encoded by MYO_114110.
- H(+) + methanol + indole-3-acetate ⇌ methyl indole-3-acetate + H2O in the intracellular. MNXR21002_i (EC 3.1.1.1), encoded by MetaCyc_GJOT_651_MONOMER.
- H(+) + methanol + salicylate ⇌ methyl salicylate + H2O in the intracellular. MNXR24752_i (EC 3.1.1.1), encoded by MetaCyc_GJOT_651_MONOMER.
- H2O + methyl (-)-jasmonate ⇌ H(+) + methanol + jasmonate in the intracellular. MNXR62209_i (EC 3.1.1.1), encoded by MetaCyc_GJOT_651_MONOMER.
- (6R)-5,10-methylenetetrahydrofolate + H2O ⇌ formaldehyde + (6S)-5,6,7,8-tetrahydrofolate in the intracellular. R09093, no gene assigned.
- (6S)-5,6,7,8-tetrahydrofolate + N-formylmethionyl-tRNA(fMet) ⇌ 10-formyltetrahydrofolate(2-) + L-methionyl-tRNA(fMet) in the intracellular. MNXR62026_i (EC 2.1.2.9), encoded by MetaCyc_GJOT_2379_MONOMER.
- H2O + dioxygen + an alkylamine ⇌ H(+) + NH4(+) + hydrogen peroxide + aldehyde in the intracellular. RCH2NH2:oxygen oxidoreductase(deaminating)(flavin-containing) (EC 1.4.3.10, 1.4.3.12, 1.4.3.21, 1.4.3.22, 1.4.3.4, 1.4.3.5, 1.4.3.8), encoded by MetaCyc_GJOT_2211_MONOMER.
- 4 H(+) + H2O + 4 porphobilinogen(1-) ⇌ 4 H(+) + 4 NH4(+) + hydroxymethylbilane in the intracellular. MNXR37222_i (EC 2.5.1.61), encoded by MetaCyc_GJOT_1143_MONOMER.
- H2O + uroporphyrinogen III(8-) ⇌ hydroxymethylbilane in the intracellular. MNXR32575_i (EC 4.2.1.75), encoded by MetaCyc_GJOT_2130_MONOMER.
- H(+) + NH4(+) ⇌ NH4(+) in the intracellular. MNXR24226_i, no gene assigned.
- nitroethane + dioxygen ⇌ nitrite + acetaldehyde + MNXM9214_i in the intracellular. MNXR19333_i (EC 1.13.12.16), encoded by MetaCyc_GJOT_3616_MONOMER.
- H2O + cobalt-precorrin-5A ⇌ H(+) + cobalt-precorrin-5B + acetaldehyde in the intracellular. MNXR9226_i (EC 3.7.1.12), encoded by MetaCyc_GJOT_306_MONOMER.
- 2 H(+) + S-adenosyl-L-homocysteine + cobalt-precorrin-6A ⇌ S-adenosyl-L-methionine + cobalt-precorrin-5B in the intracellular. MNXR9218_i (EC 2.1.1.195), encoded by MetaCyc_GJOT_898_MONOMER.
- S-adenosyl-L-homocysteine + N7-methylguanine46 in tRNA ⇌ guanine46 in tRNA + S-adenosyl-L-methionine in the intracellular. MNXR24845_i (EC 2.1.1.33), encoded by MetaCyc_GJOT_620_MONOMER.
- H(+) + plastoquinol-9 + S-adenosyl-L-homocysteine ⇌ S-adenosyl-L-methionine + 2-methyl-6-solanyl-1,4-benzoquinol in the intracellular. MNXR22520_i (EC 2.1.1.-), encoded by MetaCyc_GJOT_1940_MONOMER.
- H2O + 2-methyl-6-solanyl-1,4-benzoquinol ⇌ 5 H(+) + nonaprenyl-4-hydroxybenzoate in the intracellular. MNXR37623_i, no gene assigned.
- H(+) + 2 S-adenosyl-L-homocysteine + precorrin-2(7-) ⇌ 2 S-adenosyl-L-methionine + uroporphyrinogen III(8-) in the intracellular. MNXR5286_i (EC 2.1.1.107), encoded by MetaCyc_GJOT_2473_MONOMER.
- H(+) + S-adenosyl-L-homocysteine + (24R)-24-methylcycloart-25-en-3beta-ol ⇌ cycloartenol + S-adenosyl-L-methionine in the intracellular. S-adenosyl-L-methionine:cycloartenol 24-C-methyltransferase (EC 2.1.1.142), encoded by MetaCyc_GJOT_1940_MONOMER.
- H(+) + DNA-6-Methyl-Amino-Purines + S-adenosyl-L-homocysteine ⇌ DNA-Adenines + S-adenosyl-L-methionine in the intracellular. R02961 (EC 2.1.1.72), encoded by MetaCyc_GJOT_3104_MONOMER.
- H(+) + S-adenosyl-L-homocysteine + a DNA-N4-methylcytosine ⇌ DNA-Cytosines + S-adenosyl-L-methionine in the intracellular. MNXR61481_i (EC 2.1.1.113), encoded by MetaCyc_GJOT_3104_MONOMER.
- nitrite + ferricytochrome ⇌ nitrate + ferrocytochrome in the intracellular. MNXR62049_i (EC 1.9.6.1), encoded by MetaCyc_GJOT_924_MONOMER.
- dioxygen + 3,3'-dimethoxystilbene-4,4'-diol ⇌ 2 vanillin in the intracellular. 1,2-bis(4-hydroxy-3-methoxyphenyl)ethylene:oxygen oxidoreductase (alpha-beta-bond-cleaving) (EC 1.13.11.43), encoded by MetaCyc_GJOT_1877_MONOMER.
- H(+) + 6-chloro-2-hydroxy-4-carboxymuconate-6-semialdehyde ⇌ dioxygen + 5-chloroprotocatechuate in the intracellular. MNXR20883_i (EC 1.13.11.8), no gene assigned.
- pyruvate + 2-Hydroxyethyl-ThPP ⇌ H(+) + 2-acetyllactate + Thiamine diphosphate in the intracellular. 2-Acetolactate pyruvate-lyase (carboxylating) (EC 2.2.1.6), encoded by MYO_114130 or MYO_114210 or MYO_123360.
- H(+) + AMP + Thiamine diphosphate ⇌ ATP + thiamine(1+) in the intracellular. MNXR57101_i (EC 2.7.6.2), no gene assigned.
- H2O + thiamine(1+) monophosphate(2-) ⇌ thiamine(1+) + phosphate in the intracellular. MNXR5047_i (EC 3.1.3.2), encoded by MetaCyc_GJOT_916_MONOMER or MetaCyc_GJOT_3179_MONOMER.
- H(+) + a 1,2-diacylglycerol-3-phosphate + CTP(3-) ⇌ diphosphate(3-) + a CDP-2,3,4-saturated-diacylglycerol in the intracellular. MNXR63932_i (EC 2.7.7.41), encoded by MetaCyc_GJOT_1026_MONOMER.
- H(+) + 2 phosphate ⇌ diphosphate(3-) + H2O in the intracellular. diphosphate phosphohydrolase (EC 3.6.1.1), encoded by MetaCyc_GJOT_1880_MONOMER.
- H2O + oxaloacetate + propanoyl-CoA ⇌ H(+) + CoA + (2S,3S)-2-methylcitrate(3-) in the intracellular. MNXR61478_i (EC 2.3.3.5), encoded by MetaCyc_GJOT_2338_MONOMER.
- sn-glycerol 1-phosphate(2-) + a diacylglycerol prolipoprotein ⇌ a prolipoprotein + sn-glycerol 3-phosphate(2-) in the intracellular. MNXR63856_i, encoded by MetaCyc_GJOT_288_MONOMER.
- a prolipoprotein + H2O ⇌ a cleaved lipoprotein signal peptide + lipoprotein in the intracellular. MNXR61799_i (EC 3.4.23.36), encoded by MetaCyc_GJOT_1018_MONOMER.
- 2 H(+) + 2 a reduced cytochrome c-553 + pyruvate ⇌ 2 an oxidized cytochrome c-553 + (R)-lactate in the intracellular. MNXR61446_i (EC 1.1.2.5), encoded by MetaCyc_GJOT_3044_MONOMER.
- a 5,10-methylene-tetrahydrofolate + ATP + L-glutamate ⇌ a 5,10-methylene-tetrahydrofolate + ADP + phosphate in the intracellular. MNXR37935_i (EC 6.3.2.17), encoded by MetaCyc_GJOT_1339_MONOMER.
- ATP + an N10-formyl-tetrahydrofolate + L-glutamate ⇌ ADP + an N10-formyl-tetrahydrofolate + phosphate in the intracellular. MNXR37110_i (EC 6.3.2.17), encoded by MetaCyc_GJOT_1339_MONOMER.
- 5,10-methenyl-tetrahydropteroyl-[γ-Glu](n) + H2O ⇌ an N10-formyl-tetrahydrofolate in the intracellular. MNXR22733_i (EC 3.5.4.9), encoded by MetaCyc_GJOT_2208_MONOMER.
- a tetrahydrofolate-glutamate + ATP + L-glutamate ⇌ a tetrahydrofolate-glutamate + ADP + phosphate in the intracellular. MNXR37108_i (EC 6.3.2.17), encoded by MetaCyc_GJOT_1339_MONOMER.
- glutathione + RX ⇌ HX + a glutathione-toxin conjugate in the intracellular. MNXR20437_i (EC 2.5.1.18), encoded by MetaCyc_GJOT_1288_MONOMER or MetaCyc_GJOT_2350_MONOMER or MetaCyc_GJOT_3134_MONOMER.
- H(+) + 2,4-dinitrophenyl-S-glutathione + Cl(-) ⇌ 1-chloro-2,4-dinitrobenzene + glutathione in the intracellular. MNXR61974_i (EC 2.5.1.18), encoded by MetaCyc_GJOT_1288_MONOMER or MetaCyc_GJOT_2350_MONOMER or MetaCyc_GJOT_3134_MONOMER.
- H(+) + (S)-lactate + GTP ⇌ H(+) + (2S)-2-phospholactate + GDP(2-) in the intracellular. MNXR54908_i, no gene assigned.
- H(+) + CoA + itaconate(2-) + GTP ⇌ itaconyl-CoA(5-) + GDP(2-) + phosphate in the intracellular. Itaconate:CoA ligase (GDP-forming) (EC 6.2.1.4), encoded by MetaCyc_GJOT_1828_MONOMER.
- H(+) + CoA + succinate(2-) + GTP ⇌ GDP(2-) + phosphate + succinyl-CoA in the intracellular. MNXR64188_i (EC 6.2.1.4), encoded by MetaCyc_GJOT_373_MONOMER or MetaCyc_GJOT_1828_MONOMER.
- ADP + phosphate + succinyl-CoA ⇌ CoA + succinate(2-) + ATP in the intracellular. MNXR64187_i (EC 6.2.1.5), encoded by MetaCyc_GJOT_373_MONOMER or MetaCyc_GJOT_1828_MONOMER.
- H(+) + alpha-D-glucose 6-phosphate(2-) + GDP-D-glucose ⇌ H(+) + GDP(2-) + alpha,alpha-trehalose 6-phosphate(2-) in the intracellular. MNXR61575_i (EC 2.4.1.36), encoded by MetaCyc_GJOT_1800_MONOMER.
- H2O + dGDP + an oxidized NrdH glutaredoxin-like protein ⇌ GDP(2-) + a reduced NrdH glutaredoxin-like protein in the intracellular. MNXR63988_i (EC 1.17.4.-), no gene assigned.
- CDP + an oxidized NrdH glutaredoxin-like protein ⇌ H2O + dCDP + a reduced NrdH glutaredoxin-like protein in the intracellular. MNXR62119_i (EC 1.17.4.-), no gene assigned.
- UDP + a reduced NrdH glutaredoxin-like protein ⇌ H2O + dUDP + an oxidized NrdH glutaredoxin-like protein in the intracellular. MNXR63986_i (EC 1.17.4.-), no gene assigned.
- H2O + dADP + an oxidized NrdH glutaredoxin-like protein ⇌ ADP + a reduced NrdH glutaredoxin-like protein in the intracellular. MNXR63987_i (EC 1.17.4.-), no gene assigned.
- H(+) + a dolichyl phosphate + GDP-alpha-D-mannose ⇌ GDP(2-) + a dolichyl β-D-mannosyl phosphate in the intracellular. MNXR61591_i (EC 2.4.1.83), encoded by MetaCyc_GJOT_1879_MONOMER or MetaCyc_GJOT_2067_MONOMER.
- H(+) + guanosine 3',5'-bis(diphosphate) + AMP ⇌ ATP + GDP(2-) in the intracellular. MNXR55552_i (EC 2.7.6.5), encoded by MetaCyc_GJOT_1521_MONOMER.
- H(+) + alpha,alpha-trehalose 6-phosphate(2-) + ADP ⇌ alpha-D-glucose 6-phosphate(2-) + ADP-D-glucose in the intracellular. MNXR22870_i (EC 2.4.1.-), encoded by MetaCyc_GJOT_1800_MONOMER.
- ADP + alpha-D-glucose ⇌ ADP-D-glucose + alpha-D-glucose in the intracellular. MNXR61972_i (EC 2.4.1.21), encoded by MetaCyc_GJOT_46_MONOMER or MetaCyc_GJOT_2084_MONOMER.
- alpha-D-glucose ⇌ starch in the intracellular. MNXR63373_i (EC 2.4.1.18), encoded by MetaCyc_GJOT_2140_MONOMER.
- alpha-D-glucose ⇌ glycogen in the intracellular. MNXR61970_i (EC 2.4.1.18), encoded by MetaCyc_GJOT_2140_MONOMER.
- glycogen ⇌ a glucosylated glycogenin in the intracellular. MNXR22897_i (EC 2.4.1.18), encoded by MetaCyc_GJOT_2140_MONOMER.
- alpha-maltotetraose + alpha-D-glucose 1-phosphate(2-) ⇌ glycogen + phosphate in the intracellular. MNXR37145_i (EC 2.4.1.1), encoded by MetaCyc_GJOT_987_MONOMER or MetaCyc_GJOT_1024_MONOMER.
- limit dextrin + alpha-D-glucose 1-phosphate(2-) ⇌ glycogen + phosphate in the intracellular. MNXR61973_i (EC 2.4.1.1), encoded by MetaCyc_GJOT_987_MONOMER or MetaCyc_GJOT_1024_MONOMER.
- H2O + alpha-maltotriose ⇌ beta-maltose + alpha-D-glucose in the intracellular. MNXR39720_i (EC 3.2.1.20), encoded by MetaCyc_GJOT_1248_MONOMER.
- linear maltodextrin + alpha-D-glucose ⇌ linear maltodextrin + beta-maltose in the intracellular. MNXR62566_i (EC 2.4.1.25), encoded by MetaCyc_GJOT_225_MONOMER.
- linear maltodextrin + phosphate ⇌ linear maltodextrin + alpha-D-glucose 1-phosphate(2-) in the intracellular. 1,4-alpha-D-Glucan:orthophosphate alpha-D-glucosyltransferase (EC 2.4.1.1), encoded by MetaCyc_GJOT_987_MONOMER or MetaCyc_GJOT_1024_MONOMER.
- beta-D-glucose 1-phosphate(2-) ⇌ alpha-D-glucose 1-phosphate(2-) in the intracellular. MNXR37313_i, no gene assigned.
- phosphate + alpha-D-glucose ⇌ alpha-D-glucose 1-phosphate(2-) + alpha-D-glucose in the intracellular. MNXR63885_i (EC 2.4.1.1), encoded by MetaCyc_GJOT_987_MONOMER or MetaCyc_GJOT_1024_MONOMER.
- a long-linear glucan + alpha-D-glucose ⇌ a short glucan in the intracellular. MNXR22483_i (EC 2.4.1.25), encoded by MetaCyc_GJOT_225_MONOMER.
- a linear malto-oligosaccharide + phosphate ⇌ a linear malto-oligosaccharide + alpha-D-glucose 1-phosphate(2-) in the intracellular. MNXR37560_i (EC 2.4.1.1), encoded by MetaCyc_GJOT_987_MONOMER or MetaCyc_GJOT_1024_MONOMER.
- H2O + alpha-D-glucose 1-phosphate(2-) ⇌ D-glucopyranose + phosphate in the intracellular. D-Glucose-1-phosphate phosphohydrolase (EC 3.1.3.10), no gene assigned.
- alpha-maltotriose + glucan ⇌ D-glucopyranose + glucan in the intracellular. MNXR62592_i (EC 2.4.1.25), encoded by MetaCyc_GJOT_225_MONOMER.
- alpha-maltotriose + alpha-D-glucose 1-phosphate(2-) ⇌ alpha-maltotetraose + phosphate in the intracellular. MNXR39737_i (EC 2.4.1.1), encoded by MetaCyc_GJOT_987_MONOMER or MetaCyc_GJOT_1024_MONOMER.
- H2O + limit dextrin ⇌ alpha-maltotetraose + a debranched limit dextrin in the intracellular. MNXR63884_i (EC 3.2.1.33), encoded by MetaCyc_GJOT_121_MONOMER.
- beta-D-glucose + a debranched limit dextrin ⇌ a limit dextrin with short branches + H2O in the intracellular. MNXR19762_i (EC 3.2.1.33), no gene assigned.
- limit dextrin ⇌ a limit dextrin with short branches in the intracellular. MNXR63669_i (EC 2.4.1.25), encoded by MetaCyc_GJOT_225_MONOMER.
- alpha-D-glucose 1-phosphate(2-) ⇌ a debranched limit dextrin + phosphate in the intracellular. MNXR37839_i (EC 2.4.1.1), encoded by MetaCyc_GJOT_987_MONOMER or MetaCyc_GJOT_1024_MONOMER.
- beta-D-glucose + alpha-maltotetraose ⇌ alpha-maltotriose + beta-maltose in the intracellular. MNXR39730_i (EC 2.4.1.25), encoded by MetaCyc_GJOT_225_MONOMER.
- beta-D-glucose + alpha-maltoheptaose ⇌ alpha-maltohexaose + beta-maltose in the intracellular. MNXR39733_i, encoded by MetaCyc_GJOT_225_MONOMER.
- a long-linear glucan + phosphate ⇌ a long-linear glucan + alpha-D-glucose 1-phosphate(2-) in the intracellular. MNXR37629_i (EC 2.4.1.1), encoded by MetaCyc_GJOT_987_MONOMER or MetaCyc_GJOT_1024_MONOMER.
- H(+) + 2-oxo-2H-pyran-4,6-dicarboxylate + Cl(-) ⇌ 6-chloro-2-hydroxy-4-carboxymuconate-6-semialdehyde in the intracellular. MNXR20884_i, no gene assigned.
- H2O + a protein with N-terminal methionine ⇌ L-methionine zwitterion + a peptide in the intracellular. MNXR61744_i (EC 3.4.11.18), encoded by MetaCyc_GJOT_2547_MONOMER or MetaCyc_GJOT_2560_MONOMER or MetaCyc_GJOT_2774_MONOMER.